725.21 (emmamglass/Bacterial_Pathogens_GENRE_Database): Purine metabolism
Organism: Haemophilus influenzae biotype aegyptius
79 reactions and 89 genes.
The model file names no subsystems; reactions are grouped by the subsystem or pathway that their identifiers have in BiGG, VMH, KEGG or MetaCyc, so a group may be only a fragment of its pathway.
The model names genes by KEGG entries, such as hiq:CGSHiGG_02515. These are probably homologs, not this organism's own genes.

1. Deoxyadenosine 5'-Triphosphate:Dna Deoxynucleotidyltransferase (Dna-Directed), EC 2.7.7.7
   PPi => dATP  (cytosol)
   Genes: hiq:CGSHiGG_02515 or hif:HIBPF_19610 or mesp:C1M53_11155 or rxy:Rxyl_3166 or sti:Sthe_0940 or hif:HIBPF_06050 or hif:HIBPF_12550 or sdo:SD1155_08480 or hif:HIBPF_07640 or aef:GEV26_02415 or sbag:UW38_C0001G0128 or hif:HIBPF_14520 or hif:HIBPF_18750 or hif:HIBPF_15670 or csh:Closa_3063 or dal:Dalk_1998 or cau:Caur_1621 or hif:HIBPF_13880 or thef:E1B22_03840

2. dATP:pyruvate 2-O-phosphotransferase, EC 2.7.1.40
   Phosphoenolpyruvate + H+ + dADP <=> Pyruvate + dATP  (cytosol)
   Genes: hih:NF38_07660

3. GTP:pyruvate 2-O-phosphotransferase, EC 2.7.1.40
   GDP + Phosphoenolpyruvate + H+ <=> Pyruvate + GTP  (cytosol)
   Genes: hih:NF38_07660

4. dATP:pyruvate O2-phosphotransferase, EC 2.7.1.40
   Phosphoenolpyruvate + H+ + dGDP <=> Pyruvate + dGTP  (cytosol)
   Genes: hih:NF38_07660

5. 2'-Deoxyguanosine 5'-triphosphate diphosphohydrolase, EC 3.6.1.-, 3.6.1.19
   H2O + dGTP => PPi + 2 H+ + dGMP  (cytosol)
   Genes: hif:HIBPF_02030 or cst:CLOST_0588

6. Dgmp Phosphotransferase, EC 2.7.4.12, 2.7.4.8
   dGMP + ATP + H+ <=> dGDP + ADP  (cytosol)
   Genes: hif:HIBPF_20640

7. 2'-Deoxyguanosine 5'-diphosphate:oxidized-thioredoxin, EC 1.17.4.1
   GDP + trdrd <=> H2O + dGDP + trdox  (cytosol)
   Genes: hif:HIBPF_05820 or hin:HI1660

8. Dgdp Phosphotransferase, EC 2.7.4.6
   ATP + dGDP <=> ADP + dGTP  (cytosol)
   Genes: hip:CGSHiEE_07650

9. dGTP triphosphohydrolase, EC 3.1.5.1
   H2O + dGTP <=> Triphosphate + Deoxyguanosine + H+  (cytosol)
   Genes: hif:HIBPF_06970

10. 2'-Deoxyadenosine 5'-diphosphate:oxidized-thioredoxin, EC 1.17.4.1
   ADP + trdrd <=> H2O + dADP + trdox  (cytosol)
   Genes: hif:HIBPF_05820 or hin:HI1660

11. Atp:Damp Phosphotransferase, EC 2.7.4.11, 2.7.4.3
   dAMP + ATP + H+ <=> dADP + ADP  (cytosol)
   Genes: hif:HIBPF_02990

12. Dadp Phosphotransferase, EC 2.7.4.6
   ATP + dADP <=> ADP + dATP  (cytosol)
   Genes: hip:CGSHiEE_07650

13. 2'-Deoxyguanosine 5'-monophosphate phosphohydrolase, EC 3.1.3.5
   H2O + dGMP => Deoxyguanosine + Phosphate  (cytosol)
   Genes: vne:CFK40_00060 or bana:BARAN1_0251 or hif:HIBPF_20370 or hip:CGSHiEE_04680 or hif:HIBPF_16810

14. Deoxyguanosine 5'-Triphosphate:Dna Deoxynucleotidyltransferase (Dna-Directed), EC 2.7.7.7
   PPi => dGTP  (cytosol)
   Genes: hiq:CGSHiGG_02515 or hif:HIBPF_19610 or mesp:C1M53_11155 or rxy:Rxyl_3166 or sti:Sthe_0940 or hif:HIBPF_06050 or hif:HIBPF_12550 or sdo:SD1155_08480 or hif:HIBPF_07640 or aef:GEV26_02415 or sbag:UW38_C0001G0128 or hif:HIBPF_14520 or hif:HIBPF_18750 or hif:HIBPF_15670 or csh:Closa_3063 or dal:Dalk_1998 or cau:Caur_1621 or hif:HIBPF_13880 or thef:E1B22_03840

15. 3.6.4.9-RXN, EC 3.6.1.15, 3.6.1.3, 3.6.1.5
   H2O + ATP => Phosphate + ADP + H+  (cytosol)
   Genes: gms:SOIL9_02260 or gps:C427_1952 or cad:Curi_c01370 or van:VAA_01845 or hif:HIBPF_18690 or hif:HIBPF_02330

16. AMP polynucleotidylexotransferase, EC 2.7.7.19, 2.7.7.48, 2.7.7.6
   PPi => ATP  (cytosol)
   Genes: hif:HIBPF_18200 or hif:HIBPF_20630 or hif:HIBPF_15080 or hif:HIBPF_18190 or coo:CCU_27490

17. Gtp:Rna Guanylyltransferase (Dna-Directed), EC 2.7.7.48, 2.7.7.6
   PPi => GTP  (cytosol)
   Genes: hif:HIBPF_18200 or hif:HIBPF_20630 or hif:HIBPF_15080 or hif:HIBPF_18190 or coo:CCU_27490

18. APS:ATP adenylyltransferase, EC 2.7.7.53
   APS + ATP => Sulfate + AppppA + H+  (cytosol)
   Genes: pfi:PFC_04760

19. Bis(5'-Nucleosyl)-Tetraphosphatase (Symmetrical), EC 3.6.1.41
   H2O + AppppA <=> 2 ADP  (cytosol)
   Genes: hin:HI0551

20. ADP:ATP adenylyltransferase, EC 2.7.7.53
   ATP + ADP => Phosphate + H+ + AppppA  (cytosol)
   Genes: pfi:PFC_04760

21. Adenylokinase, EC 2.7.4.3
   ATP + AMP + H+ <=> 2 ADP  (cytosol)
   Genes: hif:HIBPF_02990

22. Sulfate Adenylyltransferase, EC 2.7.7.4
   PPi + APS => ATP + Sulfate  (cytosol)
   Genes: vta:A2771 or nio:NITINOP_1277 or gbm:Gbem_1629 or cry:B7495_10305 or rpe:RPE_1761 or pla:Plav_3064

23. Adenylate Cyclase, Nucleus, EC 4.6.1.1
   ATP => cAMP + PPi + H+  (cytosol)
   Genes: lfs:HFV01_24045 or oni:Osc7112_5017 or rhl:LPU83_pLPU83d0820 or hif:HIBPF_16060

24. Adenosine 3',5'-Phosphate 5'-Nucleotidohydrolase, Nucleus, EC 3.1.4.17, 3.1.4.53
   H2O + cAMP => AMP + H+  (cytosol)
   Genes: hin:HI0399

25. Guanylate Cyclase, Nucleus, EC 4.6.1.1, 4.6.1.2
   GTP => cGMP + PPi + H+  (cytosol)
   Genes: lfs:HFV01_24045 or oni:Osc7112_5017 or rhl:LPU83_pLPU83d0820 or hif:HIBPF_16060

26. Urate,Nadh:Oxygen Oxidoreductase (5-Hydroxyisourate Forming), EC 1.14.13.113
   Urate + NADH + O2 + H+ => 5-Hydroxyisourate + H2O + NAD  (cytosol)
   Genes: kgy:EHF36_08190

27. Polyribonucleotide:Phosphate Guanylyltransferase, EC 2.7.7.8
   Phosphate => GDP  (cytosol)
   Genes: hif:HIBPF_01730 or caqa:MICH65_0286

28. Polyribonucleotide:Phosphate Adenylyltransferase, EC 2.7.7.8
   Phosphate => ADP  (cytosol)
   Genes: hif:HIBPF_01730 or caqa:MICH65_0286

29. Adenylylsulfate Kinase, EC 2.7.1.25
   ATP + APS <=> 3-phosphoadenylylsulfate + ADP + H+  (cytosol)
   Genes: nio:NITINOP_1277 or rpe:RPE_1761 or pla:Plav_3064

30. Gtp Diphosphokinase, EC 2.7.6.5
   ATP + GTP <=> AMP + 2 H+ + Guanosine 5'-triphosphate,3'-diphosphate  (cytosol)
   Genes: hif:HIBPF_02840 or hif:HIBPF_20620

31. Guanosine-5'-Triphosphate,3'-Diphosphate Pyrophosphatase, EC 3.6.1.11, 3.6.1.40
   Guanosine 5'-triphosphate,3'-diphosphate + H2O => Guanosine 3',5'-bis(diphosphate) + Phosphate + H+  (cytosol)
   Genes: cthi:THC_1650 or hif:HIBPF_16910 or tav:G4V39_10830

32. Guanosine-3',5'-bis(diphosphate) 3'-pyrophosphohydrolase, EC 3.1.7.2
   H2O + Guanosine 3',5'-bis(diphosphate) => PPi + GDP  (cytosol)
   Genes: hif:HIBPF_20620

33. 2',3'-Cyclic GMP 3'-nucleotidohydrolase, EC 3.1.4.16
   2',3'-Cyclic GMP + H2O <=> Gp + H+  (cytosol)
   Genes: vne:CFK40_00060 or hif:HIBPF_17420

34. 3'-nucleotidase (GMP), EC 3.1.3.6
   H2O + Gp => Guanosine + Phosphate  (cytosol)
   Genes: vne:CFK40_00060 or hif:HIBPF_17420

35. 5'-AMP nucleotidase, EC 3.1.3.5
   H2O + GMP <=> Phosphate + Guanosine  (cytosol)
   Genes: vne:CFK40_00060 or bana:BARAN1_0251 or hif:HIBPF_20370 or hip:CGSHiEE_04680 or hif:HIBPF_16810

36. 2',3'-Cyclic AMP 3'-nucleotidohydrolase, EC 3.1.4.16
   2',3'-Cyclic AMP + H2O <=> 3'-AMP + H+  (cytosol)
   Genes: vne:CFK40_00060 or hif:HIBPF_17420

37. 3'-Adenosine monophosphate phosphohydrolase, EC 3.1.3.6
   H2O + 3'-AMP => Phosphate + Adenosine  (cytosol)
   Genes: vne:CFK40_00060 or hif:HIBPF_17420

38. Purine Nucleoside Phosphorylase, EC 2.4.2.1
   Phosphate + Adenosine <=> Adenine + Ribose 1-phosphate  (cytosol)
   Genes: hif:HIBPF_18160

39. ADENPRIBOSYLTRAN-RXN, EC 2.4.2.7, 2.4.2.8
   PRPP + Adenine => PPi + AMP + H+  (cytosol)
   Genes: hif:HIBPF_11210 or hin:HI1230 or sgp:SpiGrapes_0529 or syf:Synpcc7942_2454

40. Deoxyadenosine:orthophosphate ribosyltransferase, EC 2.4.2.1
   Adenine + deoxyribose-1-phosphate => Phosphate + Deoxyadenosine  (cytosol)
   Genes: hif:HIBPF_18160

41. Inosine:Phosphate Alpha-D-Ribosyltransferase, EC 2.4.2.1, 2.4.2.15
   HYXN + Ribose 1-phosphate => Phosphate + Inosine  (cytosol)
   Genes: hif:HIBPF_18160

42. 5'-AMP nucleotidase, EC 3.1.3.5, 3.1.3.99
   IMP + H2O <=> Inosine + Phosphate  (cytosol)
   Genes: vne:CFK40_00060 or bana:BARAN1_0251 or hif:HIBPF_20370 or hip:CGSHiEE_04680 or hif:HIBPF_16810

43. Xanthosine:Orthophosphate Ribosyltransferase, EC 2.4.2.-, 2.4.2.1
   XAN + Ribose 1-phosphate => Phosphate + Xanthosine  (cytosol)
   Genes: hif:HIBPF_18160

44. Purine Nucleoside Phosphorylase, EC 2.4.2.1, 2.4.2.15
   Guanine + Ribose 1-phosphate => Phosphate + Guanosine  (cytosol)
   Genes: hif:HIBPF_18160

45. 5'-Nucleotidase, EC 3.1.3.5
   H2O + AMP => Adenosine + Phosphate  (cytosol)
   Genes: vne:CFK40_00060 or bana:BARAN1_0251 or hif:HIBPF_20370 or hip:CGSHiEE_04680 or hif:HIBPF_16810

46. 2'-Deoxyadenosine 5'-monophosphate phosphohydrolase, EC 3.1.3.5
   H2O + dAMP => Deoxyadenosine + Phosphate  (cytosol)
   Genes: vne:CFK40_00060 or bana:BARAN1_0251 or hif:HIBPF_20370 or hip:CGSHiEE_04680 or hif:HIBPF_16810

47. Phosphoribosylformylglycinamidine Synthase, EC 6.3.5.3
   N-Formyl-GAR + H2O + ATP + L-Glutamine => 5'-Phosphoribosylformylglycinamidine + ADP + Phosphate + L-Glutamate + H+  (cytosol)
   Genes: hif:HIBPF_15570

48. ATP:carbamate phosphotransferase, EC 2.7.2.2
   ADP + 2 H+ + Carbamoylphosphate => ATP + CO2 + NH3  (cytosol)
   Genes: hit:NTHI0734

49. Phosphoribosylaminoimidazole-Succinocarboxamide Synthetase, EC 6.3.2.6
   5'-Phosphoribosyl-4-carboxy-5-aminoimidazole + ATP + L-Aspartate => ADP + Phosphate + 2 H+ + SAICAR  (cytosol)
   Genes: hip:CGSHiEE_03420

50. 6-N-(1,2-Dicarboxyethyl)Amp Amp-Lyase, EC 4.3.2.2
   SAICAR <=> AICAR + Fumarate  (cytosol)
   Genes: psts:E05_36400 or hif:HIBPF_16410

51. 6-N-(1,2-dicarboxyethyl)AMP AMP-lyase, EC 4.3.2.2
   Adenylosuccinate <=> AMP + Fumarate  (cytosol)
   Genes: psts:E05_36400 or hif:HIBPF_16410

52. 10-Formyltetrahydrofolate:5'-phosphoribosyl-5-amino-4-, EC 2.1.2.3
   10-Formyltetrahydrofolate + AICAR <=> FAICAR + Tetrahydrofolate  (cytosol)
   Genes: hif:HIBPF_14250

53. IMP 1,2-hydrolase (decyclizing), EC 2.1.2.3, 3.5.4.10
   FAICAR => H2O + IMP  (cytosol)
   Genes: hif:HIBPF_14250

54. IMP dehydrogenase, EC 1.1.1.205
   H2O + NAD + IMP <=> NADH + H+ + XMP  (cytosol)
   Genes: cbla:CBLAS_0458 or hif:HIBPF_01600

55. Xanthosine 5'-Phosphate Phosphohydrolase, EC 3.1.3.5
   XMP + H2O => Xanthosine + Phosphate  (cytosol)
   Genes: vne:CFK40_00060 or bana:BARAN1_0251 or hif:HIBPF_20370 or hip:CGSHiEE_04680 or hif:HIBPF_16810

56. Gmp Synthetase, EC 6.3.4.1, 6.3.5.2
   ATP + NH3 + XMP => PPi + AMP + 3 H+ + GMP  (cytosol)
   Genes: hif:HIBPF_01610

57. Guanylate Kinase, EC 2.7.4.8
   GMP + ATP + H+ <=> GDP + ADP  (cytosol)
   Genes: hif:HIBPF_20640

58. GMP synthase, EC 6.3.5.2
   H2O + ATP + L-Glutamine + XMP => PPi + AMP + L-Glutamate + 3 H+ + GMP  (cytosol)
   Genes: hif:HIBPF_01610

59. ADENYLOSUCCINATE-SYNTHASE-RXN, EC 6.3.4.4
   GTP + L-Aspartate + IMP => Phosphate + GDP + 2 H+ + Adenylosuccinate  (cytosol)
   Genes: hif:HIBPF_10330

60. Glutamine Ribosylpyrophosphate 5-Phosphate Amidotransferase, EC 2.4.2.14
   H2O + L-Glutamine + PRPP => PPi + L-Glutamate + H+ + 5-Phosphoribosylamine  (cytosol)
   Genes: tsa:AciPR4_3811 or hif:HIBPF_10561 or hil:HICON_00900

61. Phosphoribosylglycinamide Synthetase, EC 6.3.4.13
   5-Phosphoribosylamine + ATP + Glycine => GAR + ADP + Phosphate + H+  (cytosol)
   Genes: hif:HIBPF_14240

62. Hypoxanthine Phosphoribosyltransferase, EC 2.4.2.8
   HYXN + PRPP => PPi + H+ + IMP  (cytosol)
   Genes: hif:HIBPF_11210

63. Diphosphate 5-Phospho-Alpha-D-Ribosyltransferase, EC 2.4.2.22, 2.4.2.7, 2.4.2.8
   PRPP + Guanine => PPi + H+ + GMP  (cytosol)
   Genes: hif:HIBPF_11210 or hin:HI1230 or sgp:SpiGrapes_0529 or syf:Synpcc7942_2454 or hin:HI0674

64. Xmp:Pyrophosphate Phosphoribosyltransferase, EC 2.4.2.22, 2.4.2.8
   XAN + PRPP => PPi + H+ + XMP  (cytosol)
   Genes: hif:HIBPF_11210 or hin:HI0674

65. Deoxyguanosine:orthophosphate ribosyltransferase, EC 2.4.2.1, 2.4.2.4
   deoxyribose-1-phosphate + Guanine => Phosphate + Deoxyguanosine  (cytosol)
   Genes: hif:HIBPF_18160

66. Deoxyinosine:orthophosphate ribosyltransferase, EC 2.4.2.1, 2.4.2.4
   HYXN + deoxyribose-1-phosphate => Deoxyinosine + Phosphate  (cytosol)
   Genes: hif:HIBPF_18160

67. XTP pyrophosphohydrolase, EC 3.6.1.-, 3.6.1.19, 3.6.1.66
   XTP + H2O => PPi + 2 H+ + XMP  (cytosol)
   Genes: hif:HIBPF_02030 or cst:CLOST_0588

68. GTP diphosphohydrolase (diphosphate-forming), EC 3.6.1.19, 3.6.1.8
   H2O + GTP => PPi + 2 H+ + GMP  (cytosol)
   Genes: hif:HIBPF_02030 or hif:HIBPF_18690 or cst:CLOST_0588

69. ATP Pyrophosphatase, EC 3.6.1.8
   H2O + ATP => PPi + AMP + 2 H+  (cytosol)
   Genes: hif:HIBPF_18690

70. ATP:IDP phosphotransferase, EC 2.7.4.6
   ATP + IDP <=> ADP + ITP  (cytosol)
   Genes: hip:CGSHiEE_07650

71. Inosine 5'-triphosphate pyrophosphohydrolase, EC 3.6.1.-, 3.6.1.19, 3.6.1.8
   H2O + ITP => PPi + 2 H+ + IMP  (cytosol)
   Genes: hif:HIBPF_02030 or hif:HIBPF_18690 or cst:CLOST_0588

72. ATP:ADP phosphatransferase
   =>
   Genes: hip:CGSHiEE_07650 Closed in the default model.

73. Gdp Phosphotransferase, EC 2.7.4.6
   ATP + GDP <=> ADP + GTP  (cytosol)
   Genes: hip:CGSHiEE_07650

74. Atp:Didp Phosphotransferase, EC 2.7.4.6
   dIDP + ATP <=> dITP + ADP  (cytosol)
   Genes: hip:CGSHiEE_07650

75. 2'-Deoxyinosine-5'-triphosphate pyrophosphohydrolase, EC 3.6.1.-, 3.6.1.19
   dITP + H2O => dIMP + PPi + 2 H+  (cytosol)
   Genes: hif:HIBPF_02030 or cst:CLOST_0588

76. 1-(5'-Phosphoribosyl)-5-Amino-4-Imidazolecarboxamide:Pyrophosphate Phosphoribosyltransferase, EC 2.4.2.7
   5-Amino-4-imidazolecarboxyamide + PRPP => AICAR + PPi + H+  (cytosol)
   Genes: hin:HI1230 or sgp:SpiGrapes_0529 or syf:Synpcc7942_2454

77. 5-carboxyamino-1-(5-phospho-D-ribosyl)imidazole carboxymutase, EC 5.4.99.18
   5'-Phosphoribosyl-4-carboxy-5-aminoimidazole => 5-phosphoribosyl-5-carboxyaminoimidazole + H+  (cytosol)
   Genes: hif:HIBPF_10170

78. 5-Amino-1-(5-Phospho-D-Ribosyl)Imidazole:Carbon-Dioxide Ligase (Adp-Forming), EC 6.3.4.18
   AIR + ATP + H2CO3 => 5-phosphoribosyl-5-carboxyaminoimidazole + ADP + Phosphate + 2 H+  (cytosol)
   Genes: hif:HIBPF_10180

79. Adp-Ribose Pyrophosphatase, EC 3.6.1.-, 3.6.1.13, 3.6.1.21
   ADPribose + H2O => AMP + 2 H+ + ribose-5-phosphate  (cytosol)
   Genes: hix:NTHI723_01289

Genes: hiq:CGSHiGG_02515, hif:HIBPF_19610, mesp:C1M53_11155, rxy:Rxyl_3166, sti:Sthe_0940, hif:HIBPF_06050, hif:HIBPF_12550, sdo:SD1155_08480, hif:HIBPF_07640, aef:GEV26_02415, sbag:UW38_C0001G0128, hif:HIBPF_14520, hif:HIBPF_18750, hif:HIBPF_15670, csh:Closa_3063, dal:Dalk_1998, cau:Caur_1621, hif:HIBPF_13880, thef:E1B22_03840, gms:SOIL9_02260, gps:C427_1952, cad:Curi_c01370, van:VAA_01845, hif:HIBPF_18690, hif:HIBPF_02330, hif:HIBPF_18200, hif:HIBPF_20630, hif:HIBPF_15080, hif:HIBPF_18190, coo:CCU_27490, pfi:PFC_04760, hif:HIBPF_02990, vta:A2771, nio:NITINOP_1277, gbm:Gbem_1629, cry:B7495_10305, rpe:RPE_1761, pla:Plav_3064, hif:HIBPF_20640, lfs:HFV01_24045, oni:Osc7112_5017, rhl:LPU83_pLPU83d0820, hif:HIBPF_16060, psts:E05_36400, hif:HIBPF_16410, cthi:THC_1650, hif:HIBPF_16910, tav:G4V39_10830, kgy:EHF36_08190, hif:HIBPF_01730, caqa:MICH65_0286, hif:HIBPF_02840, hif:HIBPF_20620, hin:HI0551, hif:HIBPF_05820, hin:HI1660, vne:CFK40_00060, hif:HIBPF_17420, bana:BARAN1_0251, hif:HIBPF_20370, hip:CGSHiEE_04680, hif:HIBPF_16810, hif:HIBPF_14240, hif:HIBPF_15570, hit:NTHI0734, hip:CGSHiEE_03420, tsa:AciPR4_3811, hif:HIBPF_10561, hil:HICON_00900, hif:HIBPF_11210, hin:HI1230, sgp:SpiGrapes_0529, syf:Synpcc7942_2454, hin:HI0674, hif:HIBPF_18160, hif:HIBPF_02030, cst:CLOST_0588, cbla:CBLAS_0458, hif:HIBPF_01600, hif:HIBPF_14250, hih:NF38_07660, hif:HIBPF_01610, hip:CGSHiEE_07650, hif:HIBPF_06970, hif:HIBPF_10170, hin:HI0399, hif:HIBPF_10180, hix:NTHI723_01289, hif:HIBPF_10330